Porphyrin and chlorophyll metabolism in Ligilactobacillus salivarius
Subsystem of Lactobacillus salivarius strain CCuG47171 (Tjmoutinho/Lactobacillus), a genome-scale metabolic model of Ligilactobacillus salivarius. It holds 16 reactions and 2 genes.
The model file names no subsystems; reactions are grouped by the subsystem or pathway that their identifiers have in BiGG, VMH, KEGG or MetaCyc, so a group may be only a fragment of its pathway.

reaction | equation | compartment | EC | gene rule | PMID
rxn06979_c: cobyrinate:L-glutamine amido-ligase (ADP-forming) | 2 H2O + 2 ATP + 2 L-Glutamine + Cobyrinate ⇌ 2 ADP + 2 Phosphate + 2 L-Glutamate + 2 H+ + Cob(II)yrinate diamide | cytosol | 6.3.5.11 | 1624__SBML_DOT=SBML_DOT__peg_._455 | -
rxn06937_c: L-Glutamate:tRNA(Glu) ligase (AMP-forming) | ATP + L-Glutamate + tRNA-Glu → PPi + AMP + H+ + L-Glutamyl-tRNA-Glu | cytosol | 6.1.1.17, 6.1.1.24 | 1624__SBML_DOT=SBML_DOT__peg_._348 | -
rxn05029_c: ATP:cobinamide Cobeta-adenosyltransferase | ATP + H+ + Cobinamide → Triphosphate + Adenosyl cobinamide | cytosol | 2.5.1.17 | - | -
rxn04413_c: rxn04413 | GTP + Adenosyl cobinamide → GDP + H+ + Adenosyl cobinamide phosphate | cytosol | 2.7.1.156 | - | -
rxn03537_c: Adenosyl cobinamide phosphate guanyltransferase | GTP + Adenosyl cobinamide phosphate → PPi + H+ + Adenosylcobinamide-GDP | cytosol | 2.7.7.62 | - | -
rxn03538_c: Adenosylcobalamin 5'-phosphate synthase | alpha-Ribazole + Adenosylcobinamide-GDP → H+ + GMP + Calomide | cytosol | 2.7.8.26 | - | -
rxn00224_c: protoheme ferro-lyase (protoporphyrin-forming) | Heme + 2 H+ → Protoporphyrin + Fe2+ | cytosol | 4.99.1.1 | - | -
rxn02304_c: Protoporphyrinogen-IX:oxygen oxidoreductase | 6 H2O + 2 Protoporphyrin → 3 O2 + 2 ProtoporphyrinogenIX | cytosol | 1.3.3.4 | - | -
rxn02303_c: Coproporphyrinogen:oxygen oxidoreductase(decarboxylating) | 2 H2O + 2 CO2 + ProtoporphyrinogenIX → O2 + 2 H+ + CoproporphyrinogenIII | cytosol | 1.3.3.3 | - | -
rxn02288_c: Uroporphyrinogen-III carboxy-lyase | 4 CO2 + CoproporphyrinogenIII → 4 H+ + UroporphyrinogenIII | cytosol | 4.1.1.37 | - | -
rxn02287_c: S-Adenosyl-L-methionine:uroporphyrin-III C-methyltransferase | 2 S-Adenosyl-L-methionine + UroporphyrinogenIII → 2 S-Adenosyl-homocysteine + H+ + Precorrin 2 | cytosol | 2.1.1.107 | - | -
rxn02774_c: S-Adenosyl-L-methionine:uroporphyrin-III C-methyltransferase | NAD + Precorrin 2 → NADH + 2 H+ + Sirohydrochlorin | cytosol | 1.3.1.76 | - | -
rxn02056_c: S-Adenosyl-L-methionine:uroporphyrin-III C-methyltransferase | Sirohydrochlorin + Fe2+ → 2 H+ + Siroheme | cytosol | 4.99.1.4 | - | -
rxn00056_c: Fe(II):oxygen oxidoreductase | 2 H2O + 4 fe3 → O2 + 4 H+ + 4 Fe2+ | cytosol | 1.16.3.1 | - | -
rxn02897_c: Nicotinate-nucleotide:dimethylbenzimidazole phospho-D-ribosyltransferase | Nicotinate ribonucleotide + Dimethylbenzimidazole → H+ + Niacin + alpha-Ribazole 5'-phosphate | cytosol | 2.4.2.21 | - | -
rxn03150_c: alpha-ribazole 5-phosphate phosphatase | H2O + alpha-Ribazole 5'-phosphate → Phosphate + alpha-Ribazole | cytosol | 3.1.3.73 | - | -

Genes: 1624__SBML_DOT=SBML_DOT__peg_._348, 1624__SBML_DOT=SBML_DOT__peg_._455